Glycolysis / Gluconeogenesis in an organism or community that the file does not name
Subsystem of ModelinRefCondition_2mecdp (SystemsBioinformatics/cbmpy), a genome-scale metabolic model of an organism or community that the file does not name. It holds 22 reactions.
The model file names no subsystems; reactions are grouped by the subsystem or pathway that their identifiers have in BiGG, VMH, KEGG or MetaCyc, so a group may be only a fragment of its pathway.

- ATP + D-Glucose -> ADP + H+ + D-Glucose 6-phosphate in the cytosol. Glucokinase, no gene assigned.
- D-Glycerate 2-phosphate <-> H2O + Phosphoenolpyruvate in the cytosol. enolase (EC 4.2.1.11), no gene assigned.
- ADP + H+ + Phosphoenolpyruvate -> ATP + Pyruvate in the cytosol. pyruvate kinase (EC 2.7.1.40), no gene assigned.
- NAD+ + CoA + Pyruvate -> NADH + CO2 + Acetyl-CoA in the cytosol. pyruvate dehydrogenase (EC 1.2.1, 1.2.1.51, 1.2.4.1), no gene assigned.
- ATP + H2O + Pyruvate -> 2 H+ + Phosphate + AMP + Phosphoenolpyruvate in the cytosol. phosphoenolpyruvate synthase (EC 2.7.9.2), no gene assigned.
- CoA + Pyruvate + 2 Oxidized ferredoxin -> H+ + CO2 + Acetyl-CoA + 2 Reduced ferredoxin in the cytosol. Pyruvate-ferredoxin oxidoreductase (EC 1.2.7.1, 1.2.7.11), no gene assigned.
- D-Glycerate 2-phosphate <-> 3-Phospho-D-glycerate in the cytosol. phosphoglycerate mutase (EC 5.4.2.1, 5.4.2.11, 5.4.2.12), no gene assigned.
- ATP + 3-Phospho-D-glycerate <-> ADP + 3-Phospho-D-glyceroyl phosphate in the cytosol. phosphoglycerate kinase (EC 2.7.2.3), no gene assigned.
- H+ + NADPH + 3-Phospho-D-glyceroyl phosphate -> NADP+ + Phosphate + Glyceraldehyde 3-phosphate in the cytosol. glyceraldehyde-3-phosphate dehydrogenase (NAD(P)+) (phosphorylating) (EC 1.2.1.13, 1.2.1.59), no gene assigned.
- Dihydroxyacetone phosphate <-> Glyceraldehyde 3-phosphate in the cytosol. triose-phosphate isomerase (EC 5.3.1.1), no gene assigned.
- D-Fructose 1,6-bisphosphate <-> Glyceraldehyde 3-phosphate + Dihydroxyacetone phosphate in the cytosol. fructose-bisphosphate aldolase (EC 4.1.2.13), no gene assigned.
- 3-Phospho-D-glyceroyl phosphate <-> H+ + 2,3-Disphospho-D-glycerate in the cytosol. Diphosphoglyceromutase (EC 5.4.2.4), no gene assigned.
- ATP + D-Glucose -> ADP + D-Glucose 6-phosphate + H+ in the cytosol. hexokinase (D-glucose_ATP) (EC 2.7.1.1, 2.7.1.2), no gene assigned.
- D-Glucose 6-phosphate <-> D-Fructose 6-phosphate in the cytosol. Glucose-6-phosphate isomerase (EC 5.3.1.9), no gene assigned.
- ATP + D-Fructose 6-phosphate -> ADP + H+ + D-Fructose 1,6-bisphosphate in the cytosol. Phosphofructokinase (EC 2.7.1.11), no gene assigned.
- H2O + D-Fructose 1,6-bisphosphate -> Phosphate + D-Fructose 6-phosphate in the cytosol. fructose-bisphosphatase (EC 3.1.3.11), no gene assigned.
- NADP+ + Ethanol <-> H+ + NADPH + Acetaldehyde in the cytosol. alcohol dehydrogenase (ethanol, NADP) (EC 1.1.1.1, 1.1.1.184, 1.1.1.2), no gene assigned.
- Phosphate + Glycogen -> D-Glucose 1-phosphate in the cytosol. glycogen phosphorylase, no gene assigned.
- ATP + H+ + D-Glucose 1-phosphate -> Diphosphate + ADPglucose in the cytosol. glucose-1-phosphate adenylyltransferase (EC 2.7.7.27), no gene assigned.
- ADPglucose -> ADP + H+ + Glycogen in the cytosol. glycogen synthase (ADPGlc) (EC 2.4.1.21), no gene assigned.
- Glycogen -> branching glycogen in the cytosol. 1,4-alpha-glucan branching enzyme (glycogen -> bglycogen) (EC 2.4.1.18), no gene assigned.
- Phosphate + branching glycogen -> D-Glucose 1-phosphate in the cytosol. glycogen phosphorylase (EC 2.4.1.1), no gene assigned.